Path2Models BMID000000141275: genome-scale metabolic model of Mycoplasma penetrans (strain HF-2)
Generated automatically from KEGG and MetaCyc with the SuBliMinaL Toolbox for the Path2Models project (PMID 24180668). The file also holds 753 placeholder transport steps without genes, one for each metabolite, which are not listed.

The model has 639 reactions, 1448 metabolites and 407 genes. Metabolites by compartment: intracellular 708, extracellular 707, biomass 33.
The model assigns no subsystems; reactions are grouped by the KEGG pathway of their KEGG reaction, so a group may be only a fragment of its pathway. Arrows are two-way because the pipeline did not curate directions.

Subsystems (reactions, genes):
- Reactions with no subsystem: 224, 111
- Purine metabolism: 61, 54
- Pyrimidine metabolism: 48, 56
- Glycolysis / Gluconeogenesis: 36, 42
- Pyruvate metabolism: 29, 23
- Aminoacyl-tRNA biosynthesis: 25, 48
- One carbon pool by folate: 22, 11
- Glycerophospholipid metabolism: 18, 20
- Citrate cycle (TCA cycle): 17, 10
- Nicotinate and nicotinamide metabolism: 17, 9
- Carbon fixation in photosynthetic organisms: 16, 23
- Methane metabolism: 15, 26
- Pentose phosphate pathway: 15, 23
- Amino sugar and nucleotide sugar metabolism: 14, 17
- Fructose and mannose metabolism: 13, 17
- Arginine and proline metabolism: 13, 10
- Carbon fixation pathways in prokaryotes: 13, 15
- Alanine, aspartate and glutamate metabolism: 12, 11
- Terpenoid backbone biosynthesis: 12, 16
- Pantothenate and CoA biosynthesis: 10, 6
- Starch and sucrose metabolism: 9, 11
- Cysteine and methionine metabolism: 9, 8
- Glycerolipid metabolism: 9, 14
- Pentose and glucuronate interconversions: 8, 14
- Galactose metabolism: 8, 5
- Ascorbate and aldarate metabolism: 8, 14
- Valine, leucine and isoleucine degradation: 7, 7
- Glyoxylate and dicarboxylate metabolism: 7, 4
- Folate biosynthesis: 7, 2
- Butanoate metabolism: 6, 11
- Porphyrin and chlorophyll metabolism: 6, 4
- Glycine, serine and threonine metabolism: 5, 6
- Cyanoamino acid metabolism: 5, 6
- Tryptophan metabolism: 5, 2
- Selenocompound metabolism: 5, 4
- Chloroalkane and chloroalkene degradation: 5, 7
- Glutathione metabolism: 4, 3
- Propanoate metabolism: 4, 4
- Thiamine metabolism: 4, 4
- Riboflavin metabolism: 4, 2
- Nitrogen metabolism: 4, 2
- Aminobenzoate degradation: 4, 2
- Phenylalanine metabolism: 3, 4
- Taurine and hypotaurine metabolism: 2, 4
- Arachidonic acid metabolism: 2, 1
- C5-Branched dibasic acid metabolism: 2, 3
- Lipoic acid metabolism: 2, 2
- Limonene and pinene degradation: 2, 2
- Benzoate degradation: 2, 3
- Valine, leucine and isoleucine biosynthesis: 2, 1
- Tyrosine metabolism: 2, 1
- Fatty acid degradation: 2, 3
- Inositol phosphate metabolism: 1, 3
- beta-Alanine metabolism: 1, 1
- Zeatin biosynthesis: 1, 1
- Biosynthesis of ansamycins: 1, 2
- Ethylbenzene degradation: 1, 1
- Bisphenol degradation: 1, 2
- Phenylpropanoid biosynthesis: 1, 0
- Glucosinolate biosynthesis: 1, 0
- Chlorocyclohexane and chlorobenzene degradation: 1, 4
- Butirosin and neomycin biosynthesis: 1, 1
- D-Glutamine and D-glutamate metabolism: 1, 0
- Dioxin degradation: 1, 2
- Xylene degradation: 1, 2

Biomass reaction BIOMASS_REACTION: glycine + L-tyrosine zwitterion + L-aspartate(1-) + L-lysinium(1+) + L-threonine zwitterion + L-isoleucine zwitterion + L-leucine zwitterion + L-valine zwitterion + L-argininium(1+) + L-asparagine zwitterion + glutamate(1-) + L-glutamine zwitterion + L-proline + L-histidine zwitterion + L-alanine zwitterion + L-serine + L-cysteine zwitterion + L-methionine zwitterion + L-phenylalanine + L-tryptophan zwitterion + AMP + GMP(3-) + CMP + UMP(2-) + dAMP + dGMP(2-) + dCMP(2-) + dTMP + glycogen + ATP => ADP + phosphate + biomass